ecModel_batch (SysBioChalmers/EnzymeConstrained_humanModels): Starch and sucrose metabolism
Organism: Homo sapiens
40 reactions and 29 genes.
The model file names no subsystems; reactions are grouped by the subsystem or pathway that their identifiers have in BiGG, VMH, KEGG or MetaCyc, so a group may be only a fragment of its pathway.

- H2O [cytosol] + 2 NAD+ [cytosol] + UDP-glucose [cytosol] + 0.000126263 prot_O60701 [extracellular] => 2 H+ [cytosol] + 2 NADH [cytosol] + UDP-glucuronate [cytosol]. (No1), encoded by UGDH.
- H2O + trehalose => pmet_HMR_4837 in the extracellular. (arm), encoded by TREH or PGGHG.
- glycogenin + 8 UDP-glucose => pmet_HMR_5395 in the cytosol. (arm), encoded by GYG2 or GYG1.
- glycogenin G8 + 3 UDP-glucose => pmet_HMR_5396 in the cytosol. (arm), encoded by GYG2 or GYS1 or GYG1.
- UDP-glucose => pmet_HMR_9727 in the cytosol. (arm), encoded by GYS1 or PPP1R3C or PPP1R3B.
- glycogenin G11 [cytosol] + 2.77778e-07 prot_Q04446 [extracellular] => glycogenin G4G7 [cytosol]. (No1), encoded by GBE1.
- glycogenin G4G7 + 3 Pi => pmet_HMR_5398 in the cytosol. (arm), encoded by PYGM or PYGL or PYGB.
- glycogenin G4G4 [cytosol] + 1.08085e-07 prot_P35573 [extracellular] => glycogenin G7G1 [cytosol]. (No1), encoded by AGL.
- glycogenin G7G1 [cytosol] + H2O [cytosol] + 1.08085e-07 prot_P35573 [extracellular] => glucose [cytosol] + glycogenin G7 [cytosol]. (No1), encoded by AGL.
- glycogenin G7 + 7 Pi => pmet_HMR_5401 in the cytosol. (arm), encoded by PYGM or PYGL or PYGB.
- glycogenin G7 + 7 H2O => pmet_GLPASE2 in the cytosol. Glycogen Phosphorylase (Amyls -> Glc-D) (arm), encoded by PYGM or PYGL or PYGB.
- H2O + maltodecaose => pmet_HMR_8568 in the cytosol. (arm), encoded by AMY1B or AMY1C or AMY1A or AMY2B or AMY2A.
- H2O + maltodecaose => pmet_HMR_8569 in the extracellular. (arm), encoded by AMY1B or AMY1C or AMY1A or AMY2B or AMY2A.
- 2 H2O + maltononaose => pmet_HMR_8570 in the cytosol. (arm), encoded by AMY1B or AMY1C or AMY1A or AMY2B or AMY2A.
- 2 H2O + maltononaose => pmet_HMR_8571 in the extracellular. (arm), encoded by AMY1B or AMY1C or AMY1A or AMY2B or AMY2A.
- H2O + maltoheptaose => pmet_HMR_8572 in the cytosol. (arm), encoded by AMY1B or AMY1C or AMY1A or AMY2B or AMY2A.
- H2O + maltoheptaose => pmet_HMR_8573 in the extracellular. (arm), encoded by AMY1B or AMY1C or AMY1A or AMY2B or AMY2A.
- H2O + maltohexaose => pmet_HMR_8574 in the cytosol. (arm), encoded by AMY1B or AMY1C or AMY1A or AMY2B or AMY2A.
- H2O + maltohexaose => pmet_HMR_8575 in the extracellular. (arm), encoded by AMY1B or AMY1C or AMY1A or AMY2B or AMY2A.
- H2O + maltopentaose => pmet_HMR_8576 in the cytosol. (arm), encoded by AMY1B or AMY1C or AMY1A or AMY2B or AMY2A.
- H2O + maltopentaose => pmet_HMR_8577 in the extracellular. (arm), encoded by AMY1B or AMY1C or AMY1A or AMY2B or AMY2A.
- H2O + maltotetraose => pmet_HMR_8578 in the cytosol. (arm), encoded by AMY1B or AMY1C or AMY1A or AMY2B or AMY2A.
- H2O + maltotetraose => pmet_HMR_8579 in the extracellular. (arm), encoded by AMY1B or AMY1C or AMY1A or AMY2B or AMY2A.
- H2O + maltotriose => pmet_HMR_8581 in the extracellular. (arm), encoded by AMY1B or AMY1C or AMY1A or AMY2B or AMY2A.
- H2O + maltotriose => pmet_HMR_8591 in the cytosol. (arm), encoded by GANC or MGAM.
- H2O [lysosome] + maltotriose [lysosome] + 1.04428e-05 prot_P10253 [extracellular] => glucose [lysosome] + maltose [lysosome]. (No1), encoded by GAA.
- H2O [lysosome] + maltose [lysosome] + 1.26263e-05 prot_P10253 [extracellular] => 2 glucose [lysosome]. (No1), encoded by GAA.
- H2O + maltotriose => pmet_HMR_8580 in the cytosol. (arm), encoded by AMY1B or AMY1C or AMY1A or AMY2B or AMY2A.
- H2O + maltose => pmet_HMR_8582 in the cytosol. (arm), encoded by AMY1B or AMY1C or AMY1A or AMY2B or AMY2A.
- H2O + maltose => pmet_HMR_8587 in the cytosol. (arm), encoded by GANC or MGAM.
- 8 H2O + starch structure 1 + 3.47222e-06 prot_O43451 => 8 glucose + starch structure 2 in the extracellular. (No1), encoded by MGAM.
- 1,3-bisphospho-D-glycerate [cytosol] + glucose-1-phosphate [cytosol] + 2.35007e-07 prot_Q6PCE3 [extracellular] => 3-phospho-D-glycerate [cytosol] + glucose-1,6-bisphosphate [cytosol]. (No1), encoded by PGM2L1.
- 8 H2O + glycogenin G4G7 => pmet_AMY2e in the extracellular. Alpha-Amylase, Extracellular (Glygn2 -> Glygn4) (arm), encoded by SLC7A9 or SLC3A1 or SLC3A2 or AMY1B or AMY1C or AMY1A or AMY2B or AMY2A.
- 8 UDP-glucose + Tyr-194 Of Apo-Glycogenin Protein (Primer For Glycogen Synthesis) => pmet_GGNG in the cytosol. Glycogenin Self-Glucosylation (arm), encoded by GYG2 or GYS1 or GYG1.
- glycogenin G4G4 [cytosol] + H2O [cytosol] + 1.08085e-07 prot_P35573 [extracellular] => glucose [cytosol] + glycogenin G7 [cytosol]. Glycogen Debranching Enzyme (No1), encoded by AGL.
- H2O + Glycogen, Structure 4 (Glycogenin-1,6-{2[1,4-Glc], [1,4-Glc]}) + 2.02758e-06 prot_P14410 => glucose + Glycogen, Structure 5 (Glycogenin-2[1,4-Glc]) in the extracellular. Oligo-1, 6-Glucosidase (Glygn4 -> Glygn5), Extracellular (No1), encoded by SI.
- H2O + Glycogen, Structure 5 (Glycogenin-2[1,4-Glc]) + 3.47222e-06 prot_O43451 => maltose + Tyr-194 Of Apo-Glycogenin Protein (Primer For Glycogen Synthesis) in the extracellular. Glucoamylase, Extracellular (Glygn5 -> Malt) (No1), encoded by MGAM.
- H2O + maltose => pmet_HMR_3989 in the extracellular. (arm), encoded by CAPN3 or GAA or GANC or MGAM.
- H2O + trehalose => pmet_TREH in the cytosol. Alpha, Alpha-Trehalase (arm), encoded by TREH or PGGHG.
- H2O + UDP-glucose => pmet_r0093 in the extracellular. UDPglucose Pyrophosphohydrolase (arm), encoded by ENPP3 or ENPP1.